One subsystem of S1SBMLmodel (Benjamin-Reyes-S/MitoCore-curation-workflow), a genome-scale metabolic model of Homo sapiens: 4 reactions and 6 genes.

- ATP [cytosol] + D-Glucose [cytosol] + 0.000270476 prot_pool pseudometabolite for unmeasured proteins [autoPACMEN] → H [cytosol] + ADP [cytosol] + D-Glucose 6-phosphate [cytosol] + arm reaction metabolite for splitting of HEX1 [sMOMENT]. HEX1 ATP + alpha-D-Glucose --> ADP + alpha-D-Glucose 6-phosphate (EC 2.7.1.1, 2.7.1.2), encoded by HK2 or HK3 or GCK. KEGG R01786.
- ATP [cytosol] + D-Glucose [cytosol] + 5.18242e-06 Pseudo-metabolite of protein ENSG00000156515 [sMOMENT] + 0.000531126 prot_pool pseudometabolite for unmeasured proteins [autoPACMEN] → H [cytosol] + ADP [cytosol] + D-Glucose 6-phosphate [cytosol] + arm reaction metabolite for splitting of HEX1 [sMOMENT]. HEX1 ATP + alpha-D-Glucose --> ADP + alpha-D-Glucose 6-phosphate (EC 2.7.1.1, 2.7.1.2), encoded by HK1. KEGG R01786.
- ATP [cytosol] + D-Fructose 6-phosphate [cytosol] + 4.59137e-06 Pseudo-metabolite of protein ENSG00000152556 [sMOMENT] + 0.000391107 prot_pool pseudometabolite for unmeasured proteins [autoPACMEN] → H [cytosol] + ADP [cytosol] + D-Fructose 1,6-bisphosphate [cytosol]. PFK ATP + beta-D-Fructose 6-phosphate --> ADP + beta-D-Fructose 1,6-bisphosphate (EC 2.7.1.11), encoded by PFKM. KEGG R04779.
- H [cytosol] + Phosphoenolpyruvate [cytosol] + GDP [cytosol] + 4.75647e-06 Pseudo-metabolite of protein ENSG00000067225 [sMOMENT] + 0.000275576 prot_pool pseudometabolite for unmeasured proteins [autoPACMEN] → Pyruvate [cytosol] + GTP [cytosol]. r0122  GDP + Phosphoenolpyruvate --> GTP + Pyruvate (EC 2.7.1.40), encoded by PKM. KEGG R00430.

Subsystem: Glycolysis